One subsystem of matlab_r5 (LabFisUFV/lista-GEM), a genome-scale metabolic model of Rhodotorula toruloides: 10 reactions and 11 genes.

- 2-hexaprenyl-6-methoxyphenol + oxygen -> 2-hexaprenyl-6-methoxy-1,4-benzoquinone + H2O in the mitochondrion. 2-hexaprenyl-6-methoxyphenol monooxygenase (EC 1.14.13.-, 2.1.1.114, 2.1.1.201, 2.1.1.64, 2.7.-.-), encoded by RHTO_06687 and RHTO_03730 and RHTO_05146 and RHTO_00339 and RHTO_06918 and RHTO_00813 and RHTO_01107. Identified from homology, manual curation
- 2-hexaprenyl-6-methoxy-1,4-benzoquinone + S-adenosyl-L-methionine -> 2-hexaprenyl-6-methoxy-3-methyl-1,4-benzoquinone + H+ + S-adenosyl-L-homocysteine in the mitochondrion. 2-hexaprenyl-6-methoxy-1,4-benzoquinone methyltransferase (EC 1.14.13.-, 2.1.1.114, 2.1.1.201, 2.1.1.64, 2.7.-.-), encoded by RHTO_06687 and RHTO_03730 and RHTO_05146 and RHTO_00339 and RHTO_06918 and RHTO_00813 and RHTO_01107. Identified from homology, manual curation
- 2-hexaprenyl-6-methoxy-3-methyl-1,4-benzoquinone + H+ + NADH + oxygen -> 2-hexaprenyl-5-hydroxy-6-methoxy-3-methyl-1,4-benzoquinone + H2O + NAD in the mitochondrion. quinone oxidoreductase (EC 1.14.13.-, 2.1.1.114, 2.1.1.201, 2.1.1.64, 2.7.-.-), encoded by RHTO_06687 and RHTO_03730 and RHTO_05146 and RHTO_00339 and RHTO_06918 and RHTO_00813 and RHTO_01107. Identified from homology, manual curation
- 2-hexaprenyl-5-hydroxy-6-methoxy-3-methyl-1,4-benzoquinone + H+ + S-adenosyl-L-methionine -> S-adenosyl-L-homocysteine + ubiquinol-6 in the mitochondrion. hexaprenyldihydroxybenzoate methyltransferase (EC 1.14.13.-, 2.1.1.114, 2.1.1.201, 2.1.1.64, 2.7.-.-), encoded by RHTO_06687 and RHTO_03730 and RHTO_05146 and RHTO_00339 and RHTO_06918 and RHTO_00813 and RHTO_01107. Identified from homology, manual curation
- 4-hydroxybenzoate + hexaprenyl diphosphate -> 3-hexaprenyl-4-hydroxybenzoic acid + diphosphate in the mitochondrion. hydroxybenzoate octaprenyltransferase (EC 2.5.1.39), encoded by RHTO_02858. Included by getModelFromHomology
- 3-hexaprenyl-4,5-dihydroxybenzoic acid + S-adenosyl-L-methionine -> 3-hexaprenyl-4-hydroxy-5-methoxybenzoic acid + H+ + S-adenosyl-L-homocysteine in the mitochondrion. S-adenosyl-L-methionine:3-hexaprenyl-4,5-dihydroxylate O-methyltransferase (EC 1.14.13.-, 2.1.1.114, 2.1.1.201, 2.1.1.64, 2.7.-.-), encoded by RHTO_06687 and RHTO_03730 and RHTO_05146 and RHTO_00339 and RHTO_06918 and RHTO_00813 and RHTO_01107. Identified from homology, manual curation
- 2-oxoadipic acid + L-glutamate <-> 2-oxoglutarate + L-2-aminoadipate in the cytoplasm. 2-aminoadipate transaminase (EC 2.6.1.39, 2.6.1.57, 2.6.1.7), encoded by RHTO_07353. Included by getModelFromHomology
- 2-oxoglutarate + L-phenylalanine <-> keto-phenylpyruvate + L-glutamate in the cytoplasm. phenylalanine transaminase (EC 2.6.1.39, 2.6.1.57), encoded by RHTO_00143 or RHTO_07034. Identified by MENECO to produce biomass components
- 3-(4-hydroxyphenyl)pyruvate + L-glutamate <-> 2-oxoglutarate + L-tyrosine in the cytoplasm. tyrosine transaminase (EC 2.6.1.39, 2.6.1.57), encoded by RHTO_00143 or RHTO_07034. Identified by MENECO to produce biomass components
- 2-oxoglutarate + L-tryptophan -> indole-3-pyruvate + L-glutamate in the cytoplasm. tryptophan transaminase (EC 2.6.1.39, 2.6.1.57), encoded by RHTO_00143 or RHTO_07034. Identified by MENECO to produce biomass components

Subsystem: Ubiquinone and other terpenoid-quinone biosynthesis